One subsystem of Lactobacillus casei strain B900021 (Tjmoutinho/Lactobacillus), a genome-scale metabolic model of Lacticaseibacillus casei: 14 reactions and 16 genes.
The model file names no subsystems; reactions are grouped by the subsystem or pathway that their identifiers have in BiGG, VMH, KEGG or MetaCyc, so a group may be only a fragment of its pathway.

1. 5-Amino-2-oxopentanoate:2-oxoglutarate aminotransferase, EC 2.6.1.9
   2-Oxoglutarate + L-histidinol-phosphate <=> L-Glutamate + imidazole acetol-phosphate  (cytosol)
   Genes: 1582__SBML_DOTPSBML_DOT__peg_._1606 or 1582__SBML_DOTPSBML_DOT__peg_._1890

2. N-Formyl-L-glutamate amidohydrolase, EC 3.5.1.68
   H2O + N-Formyl-L-glutamate <=> L-Glutamate + Formate  (cytosol)
   Genes: 1582__SBML_DOTPSBML_DOT__peg_._1469

3. N-Formimino-L-glutamate formiminohydrolase, EC 3.5.3.8
   L-Glutamate + Formamide => H2O + N-Formimino-L-glutamate  (cytosol)
   Genes: 1582__SBML_DOTPSBML_DOT__peg_._919

4. 5-Formiminotetrahydrofolate:L-glutamate N-formiminotransferase, EC 2.1.2.5
   L-Glutamate + 5-Formiminotetrahydrofolate <=> Tetrahydrofolate + N-Formimino-L-glutamate  (cytosol)
   Genes: 1582__SBML_DOTPSBML_DOT__peg_._1775

5. 1-(5-phospho-D-ribosyl)-ATP:diphosphate phospho-alpha-D-ribosyl-transferase, EC 2.4.2.17
   ATP + PRPP => PPi + H+ + Phosphoribosyl-ATP  (cytosol)
   Genes: 1582__SBML_DOTPSBML_DOT__peg_._1899

6. Phosphoribosyl-ATP pyrophosphohydrolase, EC 3.6.1.31
   H2O + Phosphoribosyl-ATP => PPi + 2 H+ + Phosphoribosyl-AMP  (cytosol)
   Genes: (1582__SBML_DOTPSBML_DOT__peg_._1891 or 1582__SBML_DOTPSBML_DOT__peg_._1892) and 1582__SBML_DOTPSBML_DOT__peg_._1892

7. 1-(5-phospho-D-ribosyl)-AMP 1,6-hydrolase, EC 3.5.4.19
   H2O + Phosphoribosyl-AMP <=> phosphoribosylformiminoaicar-phosphate  (cytosol)
   Genes: (1582__SBML_DOTPSBML_DOT__peg_._1891 or 1582__SBML_DOTPSBML_DOT__peg_._1892) and 1582__SBML_DOTPSBML_DOT__peg_._1892

8. N-(5'-Phospho-D-ribosylformimino)-5-amino-1- (5''-phospho-D-ribosyl)-4-imidazolecarboxamide ketol-isomerase, EC 5.3.1.16
   H+ + phosphoribosylformiminoaicar-phosphate <=> phosphoribulosylformimino-AICAR-phosphate  (cytosol)
   Genes: 1582__SBML_DOTPSBML_DOT__peg_._1894

9. Imidazole-glycerol-3-phosphate synthase, EC 2.4.2.-, 4.1.3.-, 4.3.2.10
   L-Glutamine + phosphoribulosylformimino-AICAR-phosphate => L-Glutamate + 2 H+ + D-erythro-imidazol-glycerol-phosphate + AICAR  (cytosol)
   Genes: 1582__SBML_DOTPSBML_DOT__peg_._1893

10. D-erythro-1-(Imidazol-4-yl)glycerol 3-phosphate hydro-lyase, EC 4.2.1.19
   D-erythro-imidazol-glycerol-phosphate => H2O + imidazole acetol-phosphate  (cytosol)
   Genes: 1582__SBML_DOTPSBML_DOT__peg_._1896 or 1582__SBML_DOTPSBML_DOT__peg_._758

11. L-Histidinol-phosphate phosphohydrolase, EC 3.1.3.15
   H2O + L-histidinol-phosphate => Phosphate + L-Histidinol  (cytosol)
   Genes: 1582__SBML_DOTPSBML_DOT__peg_._2976 or 1582__SBML_DOTPSBML_DOT__peg_._2977

12. L-Histidinol:NAD+ oxidoreductase, EC 1.1.1.23
   NAD + L-Histidinol <=> NADH + H+ + L-Histidinal  (cytosol)
   Genes: 1582__SBML_DOTPSBML_DOT__peg_._1897 or 1582__SBML_DOTPSBML_DOT__peg_._1897

13. L-Histidinal:NAD+ oxidoreductase, EC 1.1.1.23
   H2O + NAD + L-Histidinal => NADH + 2 H+ + L-Histidine  (cytosol)
   Genes: 1582__SBML_DOTPSBML_DOT__peg_._1897 or 1582__SBML_DOTPSBML_DOT__peg_._1897

14. beta-Alanyl-N(pai)-methyl-L-histidine hydrolase, EC 3.4.13.20, 3.4.13.5
   H2O + Anserine <=> beta-Alanine + 1-Methylhistidine  (cytosol)
   Genes: 1582__SBML_DOTPSBML_DOT__peg_._2766

Genes: 1582__SBML_DOTPSBML_DOT__peg_._1606, 1582__SBML_DOTPSBML_DOT__peg_._1890, 1582__SBML_DOTPSBML_DOT__peg_._1899, 1582__SBML_DOTPSBML_DOT__peg_._2976, 1582__SBML_DOTPSBML_DOT__peg_._2977, 1582__SBML_DOTPSBML_DOT__peg_._1897, 1582__SBML_DOTPSBML_DOT__peg_._1469, 1582__SBML_DOTPSBML_DOT__peg_._1891, 1582__SBML_DOTPSBML_DOT__peg_._1892, 1582__SBML_DOTPSBML_DOT__peg_._2766, 1582__SBML_DOTPSBML_DOT__peg_._1894, 1582__SBML_DOTPSBML_DOT__peg_._1893, 1582__SBML_DOTPSBML_DOT__peg_._919, 1582__SBML_DOTPSBML_DOT__peg_._1896, 1582__SBML_DOTPSBML_DOT__peg_._758, 1582__SBML_DOTPSBML_DOT__peg_._1775

Subsystem: Histidine metabolism